A KEGG organism pathway
Organism: Lactiplantibacillus plantarum B21 (Prokaryotes > Bacteria > Bacilli > Lactiplantibacillus)
The steps and any description are KEGG's general ones. This genome's genes are matched to them by orthology.

Genes
SH83_02325: 16S ribosomal RNA [K01977]
SH83_05330: 16S ribosomal RNA [K01977]
SH83_09580: 16S ribosomal RNA [K01977]
SH83_11835: 16S ribosomal RNA [K01977]
SH83_13785: 16S ribosomal RNA [K01977]
SH83_02330: 23S ribosomal RNA [K01980]
SH83_05335: 23S ribosomal RNA [K01980]
SH83_09575: 23S ribosomal RNA [K01980]
SH83_11830: 23S ribosomal RNA [K01980]
SH83_13780: 23S ribosomal RNA [K01980]
SH83_02335: 5S ribosomal RNA [K01985]
SH83_05340: 5S ribosomal RNA [K01985]
SH83_09540: 5S ribosomal RNA [K01985]
SH83_09555: 5S ribosomal RNA [K01985]
SH83_09570: 5S ribosomal RNA [K01985]
SH83_11825: 5S ribosomal RNA [K01985]
SH83_13775: 5S ribosomal RNA [K01985]
SH83_07795: 30S ribosomal protein S1 [K02945]
SH83_08470: 30S ribosomal protein S2 [K02967]
SH83_04300: 30S ribosomal protein S3 [K02982]
SH83_09995: 30S ribosomal protein S4 [K02986]
SH83_04355: 30S ribosomal protein S5 [K02988]
SH83_00035: 30S ribosomal protein S6 [K02990]
SH83_04255: 30S ribosomal protein S7 [K02992]
SH83_04340: 30S ribosomal protein S8 [K02994]
SH83_04460: 30S ribosomal protein S9 [K02996]
SH83_04265: 30S ribosomal protein S10 [K02946]
SH83_04390: 30S ribosomal protein S11 [K02948]
SH83_04250: 30S ribosomal protein S12 [K02950]
SH83_04385: 30S ribosomal protein S13 [K02952]
rpsN (SH83_04335): 30S ribosomal protein S14 [K02954]
SH83_09370: 30S ribosomal protein S14 [K02954]
SH83_09020: 30S ribosomal protein S15 [K02956]
rpsP (SH83_06815): 30S ribosomal protein S16 [K02959]
SH83_04315: 30S ribosomal protein S17 [K02961]
SH83_00045: 30S ribosomal protein S18 [K02963]
SH83_04290: 30S ribosomal protein S19 [K02965]
SH83_09025: 30S ribosomal protein S20 [K02968]
SH83_08200: 30S ribosomal protein S21 [K02970]
SH83_02700: 50S ribosomal protein L1 [K02863]
rplB (SH83_04285): 50S ribosomal protein L2 [K02886]
SH83_04270: 50S ribosomal protein L3 [K02906]
SH83_04275: 50S ribosomal protein L4 [K02926]
SH83_04330: 50S ribosomal protein L5 [K02931]
SH83_04345: 50S ribosomal protein L6 [K02933]
SH83_00055: 50S ribosomal protein L9 [K02939]
SH83_02705: 50S ribosomal protein L10 [K02864]
SH83_02695: 50S ribosomal protein L11 [K02867]
rplL (SH83_02710): 50S ribosomal protein L7/L12 [K02935]
SH83_04455: 50S ribosomal protein L13 [K02871]
SH83_04320: 50S ribosomal protein L14 [K02874]
SH83_04365: 50S ribosomal protein L15 [K02876]
SH83_04305: 50S ribosomal protein L16 [K02878]
SH83_04400: 50S ribosomal protein L17 [K02879]
SH83_04350: 50S ribosomal protein L18 [K02881]
rplS (SH83_06835): 50S ribosomal protein L19 [K02884]
SH83_06310: 50S ribosomal protein L20 [K02887]
SH83_06610: 50S ribosomal protein L21 [K02888]
SH83_04295: 50S ribosomal protein L22 [K02890]
SH83_04280: 50S ribosomal protein L23 [K02892]
SH83_04325: 50S ribosomal protein L24 [K02895]
SH83_06620: 50S ribosomal protein L27 [K02899]
SH83_06760: 50S ribosomal protein L28 [K02902]
SH83_04310: 50S ribosomal protein L29 [K02904]
SH83_04360: 50S ribosomal protein L30 [K02907]
rpmE2 (SH83_02145): 50S ribosomal protein L31 type B [K02909]
SH83_02675: 50S ribosomal protein L33 [K02913]
SH83_06305: 50S ribosomal protein L35 [K02916]

The pathway described above: Ribosome - Lactiplantibacillus plantarum B21
KEGG pathway lpb03010
Class: Genetic Information Processing > Translation
